Starch and sucrose metabolism in Lactobacillus johnsonii
Subsystem of Lactobacillus johnsonii strain BS15 (Tjmoutinho/Lactobacillus), a genome-scale metabolic model of Lactobacillus johnsonii. It holds 10 reactions and 9 genes.
The model file names no subsystems; reactions are grouped by the subsystem or pathway that their identifiers have in BiGG, VMH, KEGG or MetaCyc, so a group may be only a fragment of its pathway.

1. alpha,alpha-Trehalose:orthophosphate beta-D-glucosyltransferase (rxn01966_c), EC 2.4.1.64
   Phosphate + TRHL <-> D-Glucose + beta-D-Glucose 1-phosphate  (cytosol)
   Genes: 33959_._180_._peg_._1542

2. Maltose:phosphate 1-beta-D-glucosyltransferase (rxn01132_c), EC 2.4.1.8
   Phosphate + Maltose <-> D-Glucose + beta-D-Glucose 1-phosphate  (cytosol)
   Genes: 33959_._180_._peg_._1542

3. alpha,alpha-Trehalose-6-phosphate phosphoglucohydrolase (rxn00606_c), EC 3.2.1.122, 3.2.1.93
   H2O + Trehalose 6-phosphate <-> D-Glucose + D-glucose-6-phosphate  (cytosol)
   Genes: 33959_._180_._peg_._1937

4. Maltodextrin glucosidase (maltotriose) (rxn05746_c), EC 2.4.1.8, 3.2.1.20
   H2O + Amylotriose <-> D-Glucose + Maltose  (cytosol)
   Genes: 33959_._180_._peg_._1540

5. maltose glucohydrolase (rxn00022_c), EC 3.2.1.20
   H2O + Maltose -> 2 D-Glucose  (cytosol)
   Genes: 33959_._180_._peg_._1540 or 33959_._180_._peg_._1095

6. beta-D-Glucose 1-phosphate 1,6-phosphomutase (rxn01967_c), EC 5.4.2.6
   beta-D-Glucose 1-phosphate <-> beta-D-Glucose 6-phosphate  (cytosol)
   Genes: 33959_._180_._peg_._1543 or 33959_._180_._peg_._1543

7. cellobiose glucohydrolase (rxn00020_c), EC 3.2.1.21
   H2O + CELB -> 2 beta-D-Glucose  (cytosol)
   Genes: 33959_._180_._peg_._1521

8. cellobiose glucohydrolase (rxn00222_c), EC 3.2.1.21, 3.2.1.74
   H2O + CELB -> 2 D-Glucose  (cytosol)
   Genes: 33959_._180_._peg_._1521

9. sucrose:phosphate alpha-D-glucosyltransferase (rxn00577_c), EC 2.4.1.7
   Phosphate + Sucrose <-> D-Fructose + Glucose-1-phosphate  (cytosol)
   Genes: 33959_._180_._peg_._1083 or 33959_._180_._peg_._1596

10. 3-phospho-D-glyceroyl-phosphate:alpha-D-glucose-1-phosphate 6-phosphotransferase (rxn01215_c), EC 2.7.1.106
   H+ + Glucose-1-phosphate + 1,3-Bisphospho-D-glycerate <-> 3-Phosphoglycerate + alpha-D-glucose-1,6-biphosphate  (cytosol)
   Genes: 33959_._180_._peg_._494

Genes: 33959_._180_._peg_._1540, 33959_._180_._peg_._1095, 33959_._180_._peg_._1542, 33959_._180_._peg_._1521, 33959_._180_._peg_._494, 33959_._180_._peg_._1543, 33959_._180_._peg_._1937, 33959_._180_._peg_._1083, 33959_._180_._peg_._1596